Cardiolipin Biosynthesis CL(12:0/i-12:0/i-24:0/25:0) (PW194812)

Organism: Homo sapiens
Category: Metabolic

Description:
Cardiolipin (CL) is an important component of the inner mitochondrial membrane where it constitutes about 20% of the total lipid composition. It is essential for the optimal function of numerous enzymes that are involved in mitochondrial energy metabolism (Wikipedia). Cardiolipin biosynthesis occurs mainly in the mitochondria, but there also exists an alternative synthesis route for CDP-diacylglycerol that takes place in the endoplasmic reticulum. This second route may supplement this pathway. All membrane-localized enzymes are coloured dark green in the image. First, dihydroxyacetone phosphate (or glycerone phosphate) from glycolysis is used by the cytosolic enzyme glycerol-3-phosphate dehydrogenase [NAD(+)] to synthesize sn-glycerol 3-phosphate. Second, the mitochondrial outer membrane enzyme glycerol-3-phosphate acyltransferase esterifies an acyl-group to the sn-1 position of sn-glycerol 3-phosphate to form 1-acyl-sn-glycerol 3-phosphate (lysophosphatidic acid or LPA). Third, the enzyme 1-acyl-sn-glycerol-3-phosphate acyltransferase converts LPA into phosphatidic acid (PA or 1,2-diacyl-sn-glycerol 3-phosphate) by esterifying an acyl-group to the sn-2 position of the glycerol backbone. PA is then transferred to the inner mitochondrial membrane to continue cardiolipin synthesis. Fourth, magnesium-dependent phosphatidate cytidylyltransferase catalyzes the conversion of PA into CDP-diacylglycerol. Fifth, CDP-diacylglycerol--glycerol-3-phosphate 3-phosphatidyltransferase synthesizes phosphatidylglycerophosphate (PGP). Sixth, phosphatidylglycerophosphatase and protein-tyrosine phosphatase dephosphorylates PGP to form phosphatidylglycerol (PG). Last, cardiolipin synthase catalyzes the synthesis of cardiolipin by transferring a phosphatidyl group from a second CDP-diacylglycerol to PG. It requires a divalent metal cation cofactor.

References:
PMID 16678169, PMID 21173190, PMID 22409430, PMID 18238778, PMID 16460752